AGORA2 Yersinia pseudotuberculosis B 7195: Nucleotide interconversion
Organism: Yersinia pseudotuberculosis B 7195
76 reactions and 69 genes.

- 2,3-cyclic UMP(1-) + Water -> 3-UMP(2-) + proton in the cytosol. 2,3-Cyclic UMP 3-nucleotidohydrolase (EC 3.1.4.16), encoded by QZ51_RS07795 or WP_011191622.1.
- 2,3-Cyclic CMP + Water -> 3-cmp + proton in the cytosol. 2,3-Cyclic CMP 3-nucleotidohydrolase (EC 3.1.4.16), encoded by WP_011191622.1 or QZ51_RS07795.
- 2,3-Cyclic AMP + Water -> 3-AMP(2-) + proton in the cytosol. 2,3-Cyclic AMP 3-nucleotidohydrolase (EC 3.1.4.16), encoded by WP_011191622.1 or QZ51_RS07795.
- 2,3-Cyclic GMP + Water -> 3-GMP + proton in the cytosol. 2,3-Cyclic GMP 3-nucleotidohydrolase (EC 3.1.4.16), encoded by QZ51_RS07795 or WP_011191622.1.
- AMP + ATP <-> 2 ADP in the cytosol. Adenylate Kinase (EC 2.7.4.3), encoded by 1324587.3.156_17.peg.
- AMP + GTP <-> ADP + GDP in the cytosol. Adentylate Kinase (GTP) (EC 2.7.4.10, 2.7.4.4), encoded by 1324587.3.156_17.peg.
- ATP -> 3,5-cyclic AMP(1-) + Diphosphate in the cytosol. Adenylate Cyclase (EC 4.6.1.1), encoded by (QZ51_RS20400 or QZ51_RS14200 or WP_032465998.1 or cyaB [WP_002210782.1] or QZ51_RS15810) or (QZ51_RS20400 or WP_032465998.1 or QZ51_RS14200 or QZ51_RS15810 or cyaB [WP_002210782.1]).
- 3,5-cyclic AMP(1-) + Water -> AMP + proton in the cytosol. 3, 5-Cyclic-Nucleotide Phosphodiesterase (EC 3.1.4.17, 3.1.4.53), encoded by QZ51_RS15370 or EL213_RS05415 [WP_002209656.1] or QZ51_RS13640.
- Adenosine + ATP -> ADP + AMP + proton in the cytosol. Adenosine Kinase (EC 2.7.1.20, 2.7.1.74), encoded by EL213_RS00765 [WP_011193262.1] or (coaE [WP_002209319.1] or QZ51_RS20340).
- ADPribose + Water -> AMP + 2 proton + alpha-D-Ribose 5-phosphate in the cytosol. ADPribose Diphosphatase (EC 3.6.1.13), encoded by EL213_RS13415 [WP_002208801.1] or QZ51_RS13650.
- AMP + Water -> Adenine + alpha-D-Ribose 5-phosphate in the cytosol. AMP nucleosidase (EC 3.2.2.4), encoded by WP_002223601.1 or QZ51_RS07010.
- Adenosine + hydrogenphosphate <-> Adenine + alpha-D-Ribose 1-phosphate in the cytosol. Purine-Nucleoside Phosphorylase (Adenosine) (EC 2.4.2.1), encoded by QZ51_RS00680 or QZ51_RS14100 or (WP_032466084.1 or xapA [WP_011191966.1]).
- hydrogenphosphate + xanthosine <-> alpha-D-Ribose 1-phosphate + Xanthine in the cytosol. Purine-Nucleoside Phosphorylase (Xanthosine) (EC 2.4.2.-, 2.4.2.1), encoded by QZ51_RS00680 or QZ51_RS14100 or (xapA [WP_011191966.1] or WP_032466084.1).
- P(1),P(4)-bis(5-adenosyl) tetraphosphate(4-) + Water -> 2 ADP + 2 proton in the cytosol. Ap4A hydrolase (EC 3.6.1.41), encoded by QZ51_RS08975.
- Water + adenosine 3,5-bismonophosphate(4-) -> AMP + hydrogenphosphate in the cytosol. 3, 5-Bisphosphate Nucleotidase (EC 3.1.3.7, 3.1.3.97), encoded by QZ51_RS07800.
- 3,5-Cyclic nucleotide + Water <-> Nucleoside 5-phosphate in the cytosol. 3,5-Cyclic-nucleotide 5-nucleotidohydrolase, encoded by EL213_RS05415 [WP_002209656.1] or QZ51_RS15370 or QZ51_RS13640.
- ATP + Cytidine -> ADP + CMP + proton in the cytosol. ATPcytidine 5-Phosphotransferase (EC 2.7.1.213, 2.7.1.48), encoded by QZ51_RS03640 or WP_032466249.1.
- Cytidine + GTP -> CMP + GDP + proton in the cytosol. cytidine kinase (GTP) (EC 2.7.1.213, 2.7.1.48), encoded by QZ51_RS03640 or WP_032466249.1.
- ATP + CMP <-> ADP + CDP in the cytosol. Cytidylate Kinase (CMP) (EC 2.7.4.14, 2.7.4.25), encoded by cmk [WP_002211324.1] or QZ51_RS02220.
- AMP + CTP <-> ADP + CDP in the cytosol. adenylate kinase (CTP), encoded by 1324587.3.156_17.peg.
- ATP + CDP <-> ADP + CTP in the cytosol. Nucleoside-Diphosphate Kinase (ATP:CDP) (EC 2.7.4.6), encoded by QZ51_RS06365 or WP_011192804.1.
- CTP + Water + proton -> Ammonium + UTP in the cytosol. dCTP deaminase (EC 3.5.4.13), encoded by dcd [WP_002211873.1] or QZ51_RS03645.
- ATP + Ammonium + UTP -> ADP + CTP + 2 proton + hydrogenphosphate in the cytosol. CTP Synthase (NH3) (EC 6.3.4.2), encoded by QZ51_RS08030 or (argG [WP_002211920.1] or QZ51_RS19610).
- CTP + Reduced thioredoxin -> dCTP + Water + Oxidized thioredoxin in the cytosol. ribonucleoside-triphosphate reductase (CTP) (EC 1.17.4.2), encoded by QZ51_RS04455.
- AMP + dCTP <-> ADP + dCDP in the cytosol. adenylate kinase (dCTP), encoded by 1324587.3.156_17.peg.
- ATP + dCMP <-> ADP + dCDP in the cytosol. Cytidylate Kinase (dCMP) (EC 2.7.4.13, 2.7.4.14, 2.7.4.25), encoded by QZ51_RS02220 or cmk [WP_002211324.1].
- ATP + dCDP <-> ADP + dCTP in the cytosol. Nucleoside-Diphosphate Kinase (ATP:dCDP) (EC 2.7.4.6), encoded by QZ51_RS06365 or WP_011192804.1.
- dCTP + Water + proton -> dUTP + Ammonium in the cytosol. dCTP deaminase (EC 3.5.4.13), encoded by QZ51_RS03645 or dcd [WP_002211873.1].
- AMP + dUTP <-> ADP + dUDP in the cytosol. adenylate kinase (dUTP), encoded by 1324587.3.156_17.peg.
- ATP + dUDP <-> ADP + dUTP in the cytosol. Nucleoside-Diphosphate Kinase (ATP:dUDP) (EC 2.7.4.6), encoded by QZ51_RS06365 or WP_011192804.1.
- ATP + dUMP <-> ADP + dUDP in the cytosol. ATP:dUMP Phosphotransferase (EC 3.2.1.18), encoded by QZ51_RS00250 or QZ51_RS04405 or WP_002209000.1.
- Cytidine + UTP -> CMP + proton + UDP in the cytosol. UTPcytidine 5-phosphotransferase (EC 2.7.1.48), encoded by QZ51_RS03640 or WP_032466249.1.
- ATP + UDP <-> ADP + UTP in the cytosol. Nucleoside-Diphosphate Kinase (ATP:UDP) (EC 2.7.4.6), encoded by 1324587.3.1332_16.peg.
- Reduced thioredoxin + UTP -> dUTP + Water + Oxidized thioredoxin in the cytosol. ribonucleoside-triphosphate reductase (UTP) (EC 1.17.4.2), encoded by QZ51_RS04455.
- AMP + UTP <-> ADP + UDP in the cytosol. Uridine triphosphate:AMP phosphotransferase (EC 2.7.4.10), encoded by 1324587.3.156_17.peg.
- CDP + Reduced thioredoxin -> dCDP + Water + Oxidized thioredoxin in the cytosol. Ribonucleoside-Diphosphate Reductase (CDP) (EC 1.17.4.1), encoded by QZ51_RS17090 or (QZ51_RS17695 and QZ51_RS17700 and QZ51_RS17690) or QZ51_RS17085.
- 2-deoxyadenosine + Water + proton -> Deoxyinosine + Ammonium in the cytosol. Deoxyadenosine Deaminase (EC 3.5.4.4), encoded by QZ51_RS08625 or add [WP_011192469.1].
- ATP + dGMP <-> ADP + dGDP in the cytosol. Deoxyguanylate Kinase (dGMP:ATP) (EC 2.7.4.12, 2.7.4.13, 2.7.4.8), encoded by (QZ51_RS00250 or QZ51_RS04405 or WP_002209000.1) or (WP_002209000.1 or QZ51_RS04405 or QZ51_RS00250).
- AMP + dGTP <-> ADP + dGDP in the cytosol. adenylate kinase (dGTP), encoded by 1324587.3.156_17.peg.
- ATP + dGDP <-> ADP + dGTP in the cytosol. Nucleoside-Diphosphate Kinase (ATP:dGDP) (EC 2.7.4.6), encoded by QZ51_RS06365 or WP_011192804.1.
- dGTP + Water -> Deoxyguanosine + triphosphate(5-) in the cytosol. Nucleoside triphosphate tripolyhydrolase (EC 3.1.5.1), encoded by WP_032466109.1.
- AMP + triphosphate(5-) <-> ADP + Diphosphate in the cytosol. adenylate kinase (Inorganic triphosphate) (EC 2.7.4.3), encoded by adk [WP_002208600.1] or QZ51_RS00740.
- ATP + Deoxyuridine -> ADP + dUMP + proton in the cytosol. Deoxyuridine Kinase (ATP:Deoxyuridine) (EC 2.7.1.145, 2.7.1.21), encoded by (EL213_RS09765 [WP_002210659.1] or QZ51_RS10180) or cysC [WP_002209388.1].
- dUMP + 5,10-Methylenetetrahydrofolate -> 7,8-Dihydrofolate + dTMP in the cytosol. Thymidylate Synthase (EC 2.1.1.45), encoded by 1324587.3.2524_20.peg.
- ATP + dTMP -> ADP + dTDP in the cytosol. DTMP Kinase (EC 2.7.4.12, 2.7.4.13, 2.7.4.9), encoded by QZ51_RS19890 or QZ51_RS19915 or tmk [WP_012303974.1].
- AMP + dTTP <-> ADP + dTDP in the cytosol. adenylate kinase (dTTP), encoded by 1324587.3.156_17.peg.
- ATP + dTDP <-> ADP + dTTP in the cytosol. Nucleoside-Diphosphate Kinase (ATP:dTDP) (EC 2.7.4.6), encoded by QZ51_RS06365 or WP_011192804.1.
- Deoxyuridine + hydrogenphosphate <-> 2-Deoxy-D-ribose 1-phosphate + uracil in the cytosol. Deoxyuridine Phosphorylase (EC 2.4.2.1, 2.4.2.2, 2.4.2.3, 2.4.2.4), encoded by QZ51_RS00680 or (xapA [WP_011191966.1] or WP_032466084.1).
- ATP + Guanosine -> ADP + GMP + proton in the cytosol. guanosine kinase (EC 2.7.1.73), encoded by QZ51_RS15265.
- ATP + GMP <-> ADP + GDP in the cytosol. Guanylate Kinase (GMP:ATP) (EC 2.7.4.8), encoded by (QZ51_RS00250 or QZ51_RS04405 or WP_002209000.1) or (QZ51_RS00250 or QZ51_RS04405 or WP_002209000.1).
- dATP + GMP <-> dADP + GDP in the cytosol. guanylate kinase (GMPdATP) (EC 2.7.4.8), encoded by QZ51_RS04405 or WP_002209000.1 or QZ51_RS00250.
- AMP + dATP <-> ADP + dADP in the cytosol. adenylate kinase (dATP), encoded by 1324587.3.156_17.peg.
- ATP + dADP <-> ADP + dATP in the cytosol. Nucleoside-Diphosphate Kinase (ATP:dADP) (EC 2.7.4.6), encoded by QZ51_RS06365 or WP_011192804.1.
- ATP + dAMP(2-) <-> ADP + dADP in the cytosol. ATP:AMP Phosphotransferase Ec:2.7.4.11, encoded by adk [WP_002208600.1] or QZ51_RS00740.
- GMP + 2 proton + Nicotinamide adenine dinucleotide phosphate - reduced -> IMP + Nicotinamide adenine dinucleotide phosphate + Ammonium in the cytosol. GMP Reductase (EC 1.7.1.7), encoded by 1324587.3.4264.peg.
- L-aspartate + GTP + IMP -> N6-(1,2-Dicarboxyethyl)-AMP + GDP + 2 proton + hydrogenphosphate in the cytosol. Adenylosuccinate Synthase (EC 6.3.4.4), encoded by 1324587.3.4324.peg.
- Water + IMP + Nicotinamide adenine dinucleotide -> proton + Nicotinamide adenine dinucleotide - reduced + Xanthosine 5-phosphate in the cytosol. IMP Dehydrogenase (EC 1.1.1.205), encoded by 1324587.3.2475_19.peg.
- ATP + L-glutamine + Water + Xanthosine 5-phosphate -> AMP + L-glutamate + GMP + 2 proton + Diphosphate in the cytosol. GMP Synthase (EC 6.3.5.2), encoded by 1324587.3.2477_17.peg.
- Guanosine 3-diphosphate 5-triphosphate + Water -> proton + hydrogenphosphate + Guanosine 3,5-bis(diphosphate) in the cytosol. guanosine-5-triphosphate,3-diphosphate diphosphatase (EC 3.6.1.40), encoded by QZ51_RS11840.
- Water + Guanosine 3,5-bis(diphosphate) -> GDP + Diphosphate in the cytosol. guanosine-3,5-bis(diphosphate) 3-diphosphatase (EC 3.1.7.2), encoded by QZ51_RS08015 or QZ51_RS00240.
- ATP + GDP <-> ADP + GTP in the cytosol. Nucleoside-Diphosphate Kinase (ATP:GDP) (EC 2.7.4.6), encoded by QZ51_RS06365 or WP_011192804.1.
- ATP + dIDP <-> ADP + dITP(4-) in the cytosol. Nucleoside-Diphosphate Kinase (ATP:DIDP) (EC 2.7.4.6), encoded by WP_011192804.1.
- ATP + Nucleoside phosphate <-> ADP + Nucleoside diphosphate in the cytosol. ATP:nucleoside-phosphate phosphotransferase, encoded by WP_002209000.1 or QZ51_RS04405 or QZ51_RS00250.
- 3,5-cyclic GMP(1-) + Water -> GMP + proton in the cytosol. 3, 5-Cyclic-Nucleotide Phosphodiesterase (EC 3.1.4.17, 3.1.4.35), encoded by EL213_RS05415 [WP_002209656.1] or QZ51_RS15370 or QZ51_RS13640.
- ADP + Reduced thioredoxin -> dADP + Water + Oxidized thioredoxin in the cytosol. Ribonucleoside-Diphosphate Reductase (ADP) (EC 1.17.4.1), encoded by QZ51_RS17090 or (QZ51_RS17700 and QZ51_RS17690 and QZ51_RS17695) or QZ51_RS17085.
- GDP + Reduced thioredoxin -> dGDP + Water + Oxidized thioredoxin in the cytosol. Ribonucleoside-Diphosphate Reductase (GDP) (EC 1.17.4.1), encoded by QZ51_RS17090 or (QZ51_RS17695 and QZ51_RS17690 and QZ51_RS17700) or QZ51_RS17085.
- Reduced thioredoxin + UDP -> dUDP + Water + Oxidized thioredoxin in the cytosol. Ribonucleoside-Diphosphate Reductase (UDP) (EC 1.17.4.1), encoded by QZ51_RS17090 or (QZ51_RS17695 and QZ51_RS17700 and QZ51_RS17690) or QZ51_RS17085.
- ATP + Reduced thioredoxin -> dATP + Water + Oxidized thioredoxin in the cytosol. ribonucleoside-triphosphate reductase (ATP) (EC 1.17.4.2), encoded by QZ51_RS04455.
- GTP + Reduced thioredoxin -> dGTP + Water + Oxidized thioredoxin in the cytosol. ribonucleoside-triphosphate reductase (GTP) (EC 1.17.4.2), encoded by QZ51_RS04455.
- ATP + proton + sulfate -> 5-adenylyl sulfate(2-) + Diphosphate in the cytosol. Sulfate Adenylyltransferase (EC 2.7.7.4), encoded by 1324587.3.3266_9.peg or 1324587.3.3267_10.peg.
- 5-adenylyl sulfate(2-) + ATP -> ADP + proton + Phosphoadenosine phosphosulfate in the cytosol. Adenylyl-Sulfate Kinase (EC 2.7.1.25), encoded by 1324587.3.3265.peg.
- ATP + Thymidine -> ADP + dTMP + proton in the cytosol. Thymidine Kinase (ATP:Thymidine) (EC 2.7.1.145, 2.7.1.21), encoded by (QZ51_RS10180 or EL213_RS09765 [WP_002210659.1]) or cysC [WP_002209388.1].
- ATP + UMP <-> ADP + UDP in the cytosol. UMP Kinase (EC 2.7.4.14, 2.7.4.22, 2.7.4.4), encoded by (adk [WP_002208600.1] or QZ51_RS00740) or (QZ51_RS00250 or WP_002209000.1 or QZ51_RS04405).
- Guanosine + Water + proton <-> Ammonium + xanthosine in the cytosol. Guanosine Aminohydrolase (EC 3.5.4.15), encoded by QZ51_RS03730.
- Cytidine + ITP(3-) -> CMP + proton + IDP(3-) in the cytosol. ITPcytidine 5-phosphotransferase (EC 2.7.4.14), encoded by cmk [WP_002211324.1] or QZ51_RS02220.
- ATP + IDP(3-) <-> ADP + ITP(3-) in the cytosol. Nucleoside-Diphosphate Kinase (ATP:IDP) (EC 2.7.4.6), encoded by QZ51_RS06365 or WP_011192804.1.

Genes: QZ51_RS07795, WP_011191622.1, 1324587.3.156_17.peg, adk, QZ51_RS00740, QZ51_RS20400, QZ51_RS14200, WP_032465998.1, cyaB, QZ51_RS15810, EL213_RS00765, coaE, QZ51_RS20340, EL213_RS13415, QZ51_RS13650, 1324587.3.3265.peg, 1324587.3.4324.peg, WP_002223601.1, QZ51_RS07010, QZ51_RS08975, QZ51_RS07800, EL213_RS05415, QZ51_RS15370, QZ51_RS13640, QZ51_RS08030, argG, QZ51_RS19610, QZ51_RS03640, WP_032466249.1, cmk, QZ51_RS02220, QZ51_RS08625, add, QZ51_RS03645, dcd, QZ51_RS00250, QZ51_RS04405, WP_002209000.1, QZ51_RS19890, QZ51_RS19915, tmk, EL213_RS09765, QZ51_RS10180, cysC, QZ51_RS00680, xapA, WP_032466084.1, 1324587.3.4264.peg, 1324587.3.2477_17.peg, QZ51_RS15265, QZ51_RS11840, 1324587.3.2475_19.peg, QZ51_RS06365, WP_011192804.1, 1324587.3.1332_16.peg, WP_032466109.1, QZ51_RS08015, QZ51_RS00240, QZ51_RS14100, QZ51_RS17090, QZ51_RS17700, QZ51_RS17690, QZ51_RS17695, QZ51_RS17085, QZ51_RS04455, 1324587.3.3266_9.peg, 1324587.3.3267_10.peg, 1324587.3.2524_20.peg, QZ51_RS03730